Pathway: Glutathione metabolism - Magnetospirillum gryphiswaldense MSR-1 v2
KEGG pathway mgy00480
Organism: Magnetospirillum gryphiswaldense MSR-1 v2 (Prokaryotes > Bacteria > Alphaproteobacteria > Magnetospirillum)
Derived from the reference map by orthology, which does not show that the pathway is active here.
Only part of this genome's gene assignments is listed here.
Class: Metabolism > Metabolism of other amino acids

[Glutathione biosynthesis, glutamate => glutathione (module M00118, complete in this genome)]
1) L-Glutamate => gamma-L-Glutamyl-L-cysteine. ATP + L-Glutamate + L-Cysteine <=> ADP + Orthophosphate + gamma-L-Glutamyl-L-cysteine (R00894, EC 6.3.2.2). Catalysed by glutamate---cysteine ligase: GSH1 (MGMSRv2__4083).
2) gamma-L-Glutamyl-L-cysteine => Glutathione. ATP + gamma-L-Glutamyl-L-cysteine + Glycine <=> ADP + Orthophosphate + Glutathione (R00497, EC 6.3.2.3). Catalysed by glutathione synthase: gshB (MGMSRv2__3287).

[Further reactions]
- 5-Oxoproline => L-Glutamate. ATP + 5-Oxoproline + 2 H2O <=> ADP + Orthophosphate + L-Glutamate (R00251, EC 3.5.2.9). Catalysed by 5-oxoprolinase (ATP-hydrolysing): oplaH (MGMSRv2__3586).
- NADPH + Glutathione disulfide => NADP+ + Glutathione. 2 Glutathione + NADP+ <=> Glutathione disulfide + NADPH + H+ (R00115, EC 1.8.1.7). Catalysed by glutathione reductase (NADPH): gor (MGMSRv2__0473).
- Glutathione => Glutathione disulfide. Hydrogen peroxide + 2 Glutathione <=> Glutathione disulfide + 2 H2O (R00274, EC 1.11.1.9). Catalysed by glutathione peroxidase: bsaA (MGMSRv2__2769).
- Cys-Gly => Glycine + L-Cysteine. Cys-Gly + H2O <=> L-Cysteine + Glycine (R00899, EC 3.4.11.1). Catalysed by leucyl aminopeptidase: pepA (MGMSRv2__4003), pepA (MGMSRv2__4004), pepA (MGMSRv2__4008).
- R-S-Cysteinylglycine => S-Substituted L-cysteine + Glycine. R-S-Cysteinylglycine + H2O <=> S-Substituted L-cysteine + Glycine (R04951, EC 3.4.11.1). Catalysed by leucyl aminopeptidase: pepA.
- NADP+ => NADPH. Isocitrate + NADP+ <=> 2-Oxoglutarate + CO2 + NADPH + H+ (R00267, EC 1.1.1.42). Catalysed by isocitrate dehydrogenase: icd (MGMSRv2__4098).
- Putrescine => Spermidine. S-Adenosylmethioninamine + Putrescine <=> 5'-Methylthioadenosine + Spermidine (R01920, EC 2.5.1.16). Catalysed by spermidine synthase: speE (MGMSRv2__3706).
- Cadaverine => Aminopropylcadaverine. S-Adenosylmethioninamine + Cadaverine <=> 5'-Methylthioadenosine + Aminopropylcadaverine (R08359, EC 2.5.1.16). Catalysed by spermidine synthase: speE.

[Modules complete in this genome]
- Glutathione biosynthesis, glutamate => glutathione (M00118)
